D-Glutamine and D-glutamate metabolism in Wolbachia endosymbiont of Onchocerca ochengi
Subsystem of Path2Models BMID000000142539, a genome-scale metabolic model of Wolbachia endosymbiont of Onchocerca ochengi. It holds 5 reactions and 5 genes.
The model assigns no subsystems; reactions are grouped by the KEGG pathway of their KEGG reaction, so a group may be only a fragment of its pathway. Arrows are two-way because the pipeline did not curate directions.

- H(+) + ADP + phosphate + UDP-N-acetylmuramoyl-L-alanyl-D-glutamate(4-) <-> UDP-N-acetylmuramoyl-L-alaninate(3-) + ATP + D-glutamate in the intracellular. UDP-N-acetylmuramoyl-L-alanine:D-glutamate ligase(ADP-forming) (EC 6.3.2.9), encoded by wOo_01420.
- H(+) + UDP-N-acetylmuramoyl-L-alaninate(3-) + ADP + phosphate <-> ATP + L-alanine zwitterion + UDP-N-acetyl-alpha-D-muramate in the intracellular. UDP-N-acetylmuramate:L-alanine ligase (ADP-forming) (EC 6.3.2.8), encoded by wOo_04220.
- H2O + L-glutamine zwitterion <-> NH4(+) + L-glutamate in the intracellular. L-Glutamine amidohydrolase (EC 1.4.1.13, 1.4.7.1, 3.5.1.2, 3.5.1.38, 4.3.3.6, 6.3.5.4, 6.3.5.5), encoded by wOo_09620.
- H2O + NAD(+) + L-glutamate <-> H(+) + NADH(2-) + NH4(+) + 2-oxoglutarate in the intracellular. L-glutamate:NAD+ oxidoreductase (deaminating) (EC 1.4.1.2, 1.4.1.3, 1.4.1.4), encoded by wOo_06980 or wOo_04400.
- H2O + NADP(+) + L-glutamate <-> H(+) + NH4(+) + 2-oxoglutarate + NADPH in the intracellular. L-Glutamate:NADP+ oxidoreductase (deaminating) (EC 1.4.1.13, 1.4.1.2, 1.4.1.3, 1.4.1.4), encoded by wOo_04400 or wOo_06980.

Genes: wOo_06980, wOo_04400, wOo_04220, wOo_01420, wOo_09620